L-glutamate degradation IV in Escherichia coli O157:H7 str. Sakai
Subsystem of Escherichia_coli_O157:H7_str._Sakai_Metacyc (JunGeng/Microbiota-D3), a genome-scale metabolic model of Escherichia coli O157:H7 str. Sakai. It holds 3 reactions and 6 genes.

reaction | equation | compartment | EC | gene rule | PMID
glutamate decarboxylase B;glutamate decarboxylase A | L-glutamate + H+ => 4-aminobutanoate + CO2 | system | 4.1.1.15 | gadA [NP_310125.1] or gadA_2 [NP_312424.1] | -
4-aminobutyrate transaminase;gamma-aminobutyrate transaminase;4-aminobutyrate aminotransferase | 2-oxoglutarate + 4-aminobutanoate <=> L-glutamate + succinate semialdehyde | system | 2.6.1.19 | puuE [NP_309906.1] or gabT [NP_311550.1] | -
succinate semialdehyde dehydrogenase, NAD+-dependent;succinate-semialdehyde dehydrogenase (NAD+) | NAD+ + succinate semialdehyde + H2O => NADH + 2 H+ + succinate | system | 1.2.1.24 | puuC [NP_309904.1] or sad [NP_310159.2] | -